One subsystem of GCA_001025215.1 (dienerlab/2026_strain_course), a genome-scale metabolic model of an organism or community that the file does not name: 26 reactions and 5 genes.

- H+ + NADH + But-2-enoyl-[acyl-carrier protein] → NAD + Butyryl-ACP in the cytosol. Butyryl-[acyl-carrier protein]:malonyl-CoA C-acyltransferase(decarboxylating, oxoacyl- and enoyl-reducing) (EC 2.3.1.85, 2.3.1.86), encoded by AP012330_1_1550 or AP012330_1_258 or AP012330_1_813 or AP012330_1_875 or AP012330_1_995.
- H+ + Butyryl-ACP + Malonyl-acyl-carrierprotein- → CO2 + 3-Oxohexanoyl-[acp] + ACP in the cytosol. butyryl-[acyl-carrier protein]:malonyl-[acyl-carrier-protein] C-acyltransferase (decarboxylating) (EC 2.3.1.85, 2.3.1.86), encoded by AP012330_1_1550 or AP012330_1_813 or AP012330_1_875 or AP012330_1_995.
- NADP + D-3-Hydroxyhexanoyl-[acp] ⇌ H+ + NADPH + 3-Oxohexanoyl-[acp] in the cytosol. (3R)-3-Hydroxyhexanoyl-[acyl-carrier-protein]:NADP+ oxidoreductase (EC 2.3.1.85, 2.3.1.86), encoded by AP012330_1_1550 or AP012330_1_258 or AP012330_1_813 or AP012330_1_875 or AP012330_1_995.
- H+ + NADH + (2E)-Dodecenoyl-[acp] → NAD + Dodecanoyl-ACP in the cytosol. Dodecanoyl-[acyl-carrier protein]:malonyl-CoA C-acyltransferase(decarboxylating, oxoacyl- and enoyl-reducing) (EC 2.3.1.85, 2.3.1.86), encoded by AP012330_1_1550 or AP012330_1_258 or AP012330_1_813 or AP012330_1_875 or AP012330_1_995.
- H+ + Dodecanoyl-ACP + Malonyl-acyl-carrierprotein- → CO2 + 3-oxotetradecanoyl-acp + ACP in the cytosol. dodecanoyl-[acyl-carrier-protein]:malonyl-[acyl-carrier-protein] C-acyltransferase (decarboxylating) (EC 2.3.1.85, 2.3.1.86), encoded by AP012330_1_1550 or AP012330_1_813 or AP012330_1_875 or AP012330_1_995.
- NADP + HMA ⇌ H+ + NADPH + 3-oxotetradecanoyl-acp in the cytosol. (3R)-3-Hydroxytetradecanoyl-[acyl-carrier-protein]:NADP+ oxidoreductase (EC 2.3.1.85, 2.3.1.86), encoded by AP012330_1_1550 or AP012330_1_258 or AP012330_1_813 or AP012330_1_875 or AP012330_1_995.
- D-3-Hydroxyhexanoyl-[acp] ⇌ H2O + (2E)-Hexenoyl-[acp] in the cytosol. (3R)-3-Hydroxybutanoyl-[acyl-carrier-protein] hydro-lyase (EC 2.3.1.85, 2.3.1.86), encoded by AP012330_1_1550 or AP012330_1_258 or AP012330_1_813 or AP012330_1_875 or AP012330_1_995.
- H+ + NADH + (2E)-Hexenoyl-[acp] → NAD + Hexanoyl-ACP in the cytosol. Hexanoyl-[acyl-carrier protein]:malonyl-CoA C-acyltransferase(decarboxylating, oxoacyl- and enoyl-reducing) (EC 2.3.1.85, 2.3.1.86), encoded by AP012330_1_1550 or AP012330_1_258 or AP012330_1_813 or AP012330_1_875 or AP012330_1_995.
- H+ + Hexanoyl-ACP + Malonyl-acyl-carrierprotein- → CO2 + 3-oxooctanoyl-acp + ACP in the cytosol. hexanoyl-[acyl-carrier protein]:malonyl-[acyl-carrier-protein] C-acyltransferase (decarboxylating) (EC 2.3.1.85, 2.3.1.86), encoded by AP012330_1_1550 or AP012330_1_813 or AP012330_1_875 or AP012330_1_995.
- NADP + (R)-3-Hydroxyoctanoyl-[acyl-carrier protein] ⇌ H+ + NADPH + 3-oxooctanoyl-acp in the cytosol. (3R)-3-Hydroxyoctanoyl-[acyl-carrier-protein]:NADP+ oxidoreductase (EC 2.3.1.85, 2.3.1.86), encoded by AP012330_1_1550 or AP012330_1_258 or AP012330_1_813 or AP012330_1_875 or AP012330_1_995.
- R-3-hydroxypalmitoyl-acyl-carrierprotein- ⇌ H2O + (2E)-Hexadecenoyl-[acp] in the cytosol. (3R)-3-Hydroxypalmitoyl-[acyl-carrier-protein] hydro-lyase (EC 2.3.1.85, 2.3.1.86), encoded by AP012330_1_1550 or AP012330_1_258 or AP012330_1_813 or AP012330_1_875 or AP012330_1_995.
- H+ + NADH + (2E)-Hexadecenoyl-[acp] → NAD + hexadecanoyl-acp in the cytosol. Hexadecanoyl-[acyl-carrier protein]:malonyl-CoA C-acyltransferase(decarboxylating, oxoacyl- and enoyl-reducing) (EC 2.3.1.85, 2.3.1.86), encoded by AP012330_1_1550 or AP012330_1_258 or AP012330_1_813 or AP012330_1_875 or AP012330_1_995.
- (R)-3-Hydroxyoctanoyl-[acyl-carrier protein] → H2O + (2E)-Octenoyl-[acp] in the cytosol. (3R)-3-Hydroxybutanoyl-[acyl-carrier-protein] hydro-lyase (EC 2.3.1.85, 2.3.1.86), encoded by AP012330_1_1550 or AP012330_1_258 or AP012330_1_813 or AP012330_1_875 or AP012330_1_995.
- H+ + NADH + (2E)-Octenoyl-[acp] → NAD + Octanoyl-ACP in the cytosol. Octanoyl-[acyl-carrier protein]:malonyl-CoA C-acyltransferase(decarboxylating, oxoacyl- and enoyl-reducing) (EC 2.3.1.85, 2.3.1.86), encoded by AP012330_1_1550 or AP012330_1_258 or AP012330_1_813 or AP012330_1_875 or AP012330_1_995.
- H+ + Octanoyl-ACP + Malonyl-acyl-carrierprotein- → CO2 + 3-oxodecanoyl-acp + ACP in the cytosol. Octanoyl-[acyl-carrier protein]:malonyl-[acyl-carrier-protein] C-acyltransferase (decarboxylating) (EC 2.3.1.85, 2.3.1.86), encoded by AP012330_1_1550 or AP012330_1_813 or AP012330_1_875 or AP012330_1_995.
- H+ + NADPH + 3-oxodecanoyl-acp → NADP + (R)-3-Hydroxydecanoyl-[acyl-carrier protein] in the cytosol. (3R)-3-Hydroxydecanoyl-[acyl-carrier-protein]:NADP+ oxidoreductase (EC 2.3.1.85, 2.3.1.86), encoded by AP012330_1_1550 or AP012330_1_258 or AP012330_1_813 or AP012330_1_875 or AP012330_1_995.
- (R)-3-Hydroxydecanoyl-[acyl-carrier protein] ⇌ H2O + (2E)-Decenoyl-[acp] in the cytosol. (3R)-3-Hydroxybutanoyl-[acyl-carrier-protein] hydro-lyase (EC 2.3.1.85, 2.3.1.86), encoded by AP012330_1_1550 or AP012330_1_258 or AP012330_1_813 or AP012330_1_875 or AP012330_1_995.
- H+ + NADH + (2E)-Decenoyl-[acp] → NAD + Decanoyl-ACP in the cytosol. Decanoyl-[acyl-carrier protein]:malonyl-CoA C-acyltransferase(decarboxylating, oxoacyl- and enoyl-reducing) (EC 2.3.1.85, 2.3.1.86), encoded by AP012330_1_1550 or AP012330_1_258 or AP012330_1_813 or AP012330_1_875 or AP012330_1_995.
- H+ + Decanoyl-ACP + Malonyl-acyl-carrierprotein- → CO2 + 3-oxododecanoyl-acp + ACP in the cytosol. Decanoyl-[acyl-carrier protein]:malonyl-[acyl-carrier-protein] C-acyltransferase (decarboxylating) (EC 2.3.1.85, 2.3.1.86), encoded by AP012330_1_1550 or AP012330_1_813 or AP012330_1_875 or AP012330_1_995.
- NADP + D-3-Hydroxydodecanoyl-[acp] ⇌ H+ + NADPH + 3-oxododecanoyl-acp in the cytosol. (3R)-3-Hydroxydodecanoyl-[acyl-carrier-protein]:NADP+ oxidoreductase (EC 2.3.1.85, 2.3.1.86), encoded by AP012330_1_1550 or AP012330_1_258 or AP012330_1_813 or AP012330_1_875 or AP012330_1_995.
- HMA ⇌ H2O + (2E)-Tetradecenoyl-[acp] in the cytosol. (3R)-3-Hydroxypalmitoyl-[acyl-carrier-protein] hydro-lyase (EC 2.3.1.85, 2.3.1.86), encoded by AP012330_1_1550 or AP012330_1_258 or AP012330_1_813 or AP012330_1_875 or AP012330_1_995.
- H+ + NADH + (2E)-Tetradecenoyl-[acp] → NAD + Myristoyl-ACP in the cytosol. Tetradecanoyl-[acyl-carrier protein]:malonyl-CoA C-acyltransferase(decarboxylating, oxoacyl- and enoyl-reducing) (EC 2.3.1.85, 2.3.1.86), encoded by AP012330_1_1550 or AP012330_1_258 or AP012330_1_813 or AP012330_1_875 or AP012330_1_995.
- H+ + Myristoyl-ACP + Malonyl-acyl-carrierprotein- → CO2 + 3-oxohexadecanoyl-acp + ACP in the cytosol. Tetradecanoyl-[acyl-carrier protein]:malonyl-[acyl-carrier-protein] C-acyltransferase (decarboxylating) (EC 2.3.1.85, 2.3.1.86), encoded by AP012330_1_1550 or AP012330_1_813 or AP012330_1_875 or AP012330_1_995.
- NADP + R-3-hydroxypalmitoyl-acyl-carrierprotein- ⇌ H+ + NADPH + 3-oxohexadecanoyl-acp in the cytosol. (3R)-3-Hydroxypalmitoyl-[acyl-carrier-protein]:NADP+ oxidoreductase (EC 2.3.1.85, 2.3.1.86), encoded by AP012330_1_1550 or AP012330_1_258 or AP012330_1_813 or AP012330_1_875 or AP012330_1_995.
- NADP + (R)-3-Hydroxybutanoyl-[acyl-carrier protein] ⇌ H+ + NADPH + Acetoacetyl-ACP in the cytosol. (3R)-3-Hydroxybutanoyl-[acyl-carrier protein]:NADP+ oxidoreductase (EC 2.3.1.85, 2.3.1.86), encoded by AP012330_1_1550 or AP012330_1_258 or AP012330_1_813 or AP012330_1_875 or AP012330_1_995.
- H+ + Malonyl-acyl-carrierprotein- + Acetyl-ACP → CO2 + Acetoacetyl-ACP + ACP in the cytosol. Acyl-[acyl-carrier-protein]:malonyl-[acyl-carrier-protein] C-acyltransferase (decarboxylating) (EC 2.3.1.85, 2.3.1.86), encoded by AP012330_1_1550 or AP012330_1_813 or AP012330_1_875 or AP012330_1_995.

Subsystem: (5Z)-dodecenoate biosynthesis I